A KEGG organism pathway
Organism: Burkholderia oklahomensis C6786 (Prokaryotes > Bacteria > Betaproteobacteria > Burkholderia) (part 2 of 3)
The steps and any description are KEGG's general ones. This genome's genes are matched to them by orthology.

Further reactions
Oxalosuccinate <=> 2-Oxoglutarate. Oxalosuccinate <=> 2-Oxoglutarate + CO2 (R00268, EC 1.1.1.42). Catalysed by isocitrate dehydrogenase: icd.
2-Oxoglutarate <=> L-Glutamate. L-Glutamate + NADP+ + H2O <=> 2-Oxoglutarate + Ammonia + NADPH + H+ (R00248, EC 1.4.1.13, 1.4.1.3). Catalysed by glutamate dehydrogenase (NAD(P)+): BG90_2146; glutamate synthase (NADPH) large chain: BG90_1856; glutamate synthase (NADPH) small chain: gltD (BG90_1857).
D-Lysine <=> 6-Amino-2-oxohexanoate (R13034). Catalysed by D-lysine oxidase: BG90_5917.
Delta1-Piperideine-2-carboxylate <=> L-Pipecolate. L-Pipecolate + NADP+ <=> Delta1-Piperideine-2-carboxylate + NADPH + H+ (R02203, EC 1.5.1.1, 1.5.1.21). Catalysed by delta1-piperideine-2-carboxylate reductase: BG90_3679; 1-piperideine-2-carboxylate/1-pyrroline-2-carboxylate reductase [NAD(P)H]: BG90_5484.
L-2-Aminoadipate 6-semialdehyde <=> L-2-Aminoadipate (R13037). Catalysed by L-aminoadipate-semialdehyde dehydrogenase: BG90_4994.
Glycine <=> L-Serine. 5,10-Methylenetetrahydrofolate + Glycine + H2O <=> Tetrahydrofolate + L-Serine (R00945, EC 2.1.2.1). Catalysed by glycine hydroxymethyltransferase: BG90_2308, glyA2 (BG90_5942).
Hydroxypyruvate <=> D-Glycerate. D-Glycerate + NAD+ <=> Hydroxypyruvate + NADH + H+ (R01388, EC 1.1.1.81). Catalysed by glyoxylate/hydroxypyruvate/2-ketogluconate reductase: BG90_2633, ghrB (BG90_3288); glyoxylate/hydroxypyruvate reductase: BG90_1263, BG90_4085, BG90_72.
D-Glycerate <=> 2-Phospho-D-glycerate. D-Glycerate + ATP <=> 2-Phospho-D-glycerate + ADP (R08572, EC 2.7.1.165). Catalysed by glycerate 2-kinase: BG90_3090, BG90_4195.
2-Phospho-D-glycerate <=> Phosphoenolpyruvate. 2-Phospho-D-glycerate <=> Phosphoenolpyruvate + H2O (R00658, EC 4.2.1.11). Catalysed by enolase 1/2/3: eno (BG90_2838).
trans-Cinnamate <=> cis-3-(3-Carboxyethenyl)-3,5-cyclohexadiene-1,2-diol. trans-Cinnamate + Oxygen + NADH + H+ <=> cis-3-(3-Carboxyethenyl)-3,5-cyclohexadiene-1,2-diol + NAD+ (R06783, EC 1.14.12.19). Catalysed by 3-phenylpropionate/trans-cinnamate dioxygenase ferredoxin reductase component: BG90_5516; 3-phenylpropionate/trans-cinnamate dioxygenase ferredoxin component: BG90_5528.
trans-3-Hydroxycinnamate <=> trans-2,3-Dihydroxycinnamate. trans-3-Hydroxycinnamate + Oxygen + NADH + H+ <=> trans-2,3-Dihydroxycinnamate + H2O + NAD+ (R06787, EC 1.14.13.127). Catalysed by 3-(3-hydroxy-phenyl)propionate hydroxylase: BG90_2324, BG90_3340.
p-Tolualdehyde <=> Toluate. p-Tolualdehyde + NADP+ + H2O <=> Toluate + NADPH + H+ (R05289, EC 1.2.1.28). Catalysed by benzaldehyde dehydrogenase (NAD): BG90_792.
2-Methylbenzaldehyde <=> o-Toluate. 2-Methylbenzaldehyde + NADP+ + H2O <=> o-Toluate + NADPH + H+ (R05663, EC 1.2.1.28). Catalysed by benzaldehyde dehydrogenase (NAD): BG90_792.
3-Methylbenzaldehyde <=> m-Methylbenzoate. 3-Methylbenzaldehyde + NADP+ + H2O <=> m-Methylbenzoate + NADPH + H+ (R05664, EC 1.2.1.28). Catalysed by benzaldehyde dehydrogenase (NAD): BG90_792.
Acetate <=> Acetyl-CoA. ATP + Acetate + CoA <=> AMP + Diphosphate + Acetyl-CoA (R00235, EC 6.2.1.1). Catalysed by acetyl-CoA synthetase: BG90_197, BG90_5880, acs (BG90_6111).
10-Formyltetrahydrofolate <=> 5,10-Methenyltetrahydrofolate. 5,10-Methenyltetrahydrofolate + H2O <=> 10-Formyltetrahydrofolate + H+ (R01655, EC 3.5.4.9). Catalysed by methylenetetrahydrofolate dehydrogenase (NADP+) / methenyltetrahydrofolate cyclohydrolase: BG90_2805.
5,10-Methenyltetrahydrofolate <=> 5,10-Methylenetetrahydrofolate. 5,10-Methylenetetrahydrofolate + NADP+ <=> 5,10-Methenyltetrahydrofolate + NADPH (R01220, EC 1.5.1.5). Catalysed by methylenetetrahydrofolate dehydrogenase (NADP+) / methenyltetrahydrofolate cyclohydrolase: BG90_2805.
5,10-Methylenetetrahydrofolate <=> 5-Methyltetrahydrofolate. 5-Methyltetrahydrofolate + NAD+ <=> 5,10-Methylenetetrahydrofolate + NADH + H+ (R07168, EC 1.5.1.54). Catalysed by methylenetetrahydrofolate reductase (NADH): metF (BG90_1725).
5-Aminopentanal <=> 5-Aminopentanoate. 5-Aminopentanal + NAD+ + H2O <=> 5-Aminopentanoate + NADH + H+ (R12215, EC 1.2.1.19). Catalysed by aminobutyraldehyde dehydrogenase: BG90_3705.
Nicotinate <=> 6-Hydroxynicotinate. Nicotinate + H2O + 2 Ferricytochrome <=> 6-Hydroxynicotinate + 2 Ferrocytochrome + 2 H+ (R09473, EC 1.17.2.1). Catalysed by nicotinate dehydrogenase subunit A: BG90_6061; nicotinate dehydrogenase subunit B: BG90_6062.
(2R)-3-Sulfolactate <=> 3-Sulfopyruvate. (2R)-3-Sulfolactate + NAD+ <=> 3-Sulfopyruvate + NADH + H+ (R07136, EC 1.1.1.37). Catalysed by malate dehydrogenase: mdh.
D-Galactonate <=> 2-Dehydro-3-deoxy-D-galactonate. D-Galactonate <=> 2-Dehydro-3-deoxy-D-galactonate + H2O (R03033, EC 4.2.1.6). Catalysed by galactonate dehydratase: BG90_893.
D-Altronate <=> 2-Dehydro-3-deoxy-D-gluconate. D-Altronate <=> 2-Dehydro-3-deoxy-D-gluconate + H2O (R01540, EC 4.2.1.7). Catalysed by altronate dehydratase large subunit: BG90_5685.
2-Dehydro-3-deoxy-D-gluconate <=> 2-Dehydro-3-deoxy-6-phospho-D-gluconate. ATP + 2-Dehydro-3-deoxy-D-gluconate <=> ADP + 2-Dehydro-3-deoxy-6-phospho-D-gluconate (R01541, EC 2.7.1.45). Catalysed by 2-dehydro-3-deoxygluconokinase: BG90_3245, BG90_3286.
3-Oxopropanoate <=> Acetyl-CoA. 3-Oxopropanoate + CoA + NAD+ <=> Acetyl-CoA + CO2 + NADH + H+ (R00705, EC 1.2.1.18, 1.2.1.27). Catalysed by malonate-semialdehyde dehydrogenase (acetylating) / methylmalonate-semialdehyde dehydrogenase: mmsA (BG90_1590), mmsA (BG90_5748), mmsA (BG90_5879).
3-Oxopropanoate <=> Acetyl-CoA. 3-Oxopropanoate + CoA + NADP+ <=> Acetyl-CoA + CO2 + NADPH + H+ (R00706, EC 1.2.1.18). Catalysed by malonate-semialdehyde dehydrogenase (acetylating) / methylmalonate-semialdehyde dehydrogenase: mmsA.
D-Fructose 6-phosphate <=> D-Fructose 1,6-bisphosphate. ATP + D-Fructose 6-phosphate <=> ADP + D-Fructose 1,6-bisphosphate (R00756, EC 2.7.1.11). Catalysed by 6-phosphofructokinase 2: BG90_4418.
(S)-Malate <=> Pyruvate + CO2. (S)-Malate + NADP+ <=> Pyruvate + CO2 + NADPH + H+ (R00216, EC 1.1.1.40). Catalysed by malate dehydrogenase (oxaloacetate-decarboxylating)(NADP+): BG90_1760, BG90_2112.
Benzaldehyde <=> Benzoate. Benzaldehyde + NAD+ + H2O <=> Benzoate + NADH + H+ (R01419, EC 1.2.1.28). Catalysed by benzaldehyde dehydrogenase (NAD): BG90_792.
Nitrate <=> Nitrite. Nitrate + Hydroquinone <=> Nitrite + Quinone + H2O (R09497, EC 1.7.5.1). Catalysed by nitrate reductase / nitrite oxidoreductase, alpha subunit: BG90_2799; nitrate reductase / nitrite oxidoreductase, beta subunit: narH; nitrate reductase gamma subunit: narI.
Acetaldehyde <=> Acetate. Acetaldehyde + NAD+ + H2O <=> Acetate + NADH + H+ (R00710, EC 1.2.1.3). Catalysed by aldehyde dehydrogenase (NAD+): BG90_3256, BG90_572.
Acetaldehyde <=> Acetate. Acetaldehyde + NADP+ + H2O <=> Acetate + NADPH + H+ (R00711, EC 1.2.1.-). Catalysed by aldehyde dehydrogenase: acoD (BG90_1641).
Glycolate <=> Glyoxylate. Glycolate + NADP+ <=> Glyoxylate + NADPH + H+ (R00465, EC 1.1.1.79). Catalysed by glyoxylate/hydroxypyruvate/2-ketogluconate reductase: BG90_2633, ghrB; glyoxylate/hydroxypyruvate reductase: BG90_1263, BG90_4085, BG90_72.
Glycolate <=> Glyoxylate. Glycolate + Oxygen <=> Glyoxylate + Hydrogen peroxide (R00475, EC 1.1.3.15). Catalysed by glycolate dehydrogenase FAD-linked subunit: BG90_2218, glcD (BG90_3668); glycolate dehydrogenase FAD-binding subunit: BG90_2217; glycolate dehydrogenase iron-sulfur subunit: BG90_2216, BG90_6160.
Glycolate <=> Glyoxylate. Glycolate + Acceptor <=> Glyoxylate + Reduced acceptor (R00476, EC 1.1.99.14). Catalysed by glycolate dehydrogenase FAD-linked subunit: BG90_2218, glcD; glycolate dehydrogenase FAD-binding subunit: BG90_2217; glycolate dehydrogenase iron-sulfur subunit: BG90_2216, BG90_6160.
Succinate <=> Succinyl-CoA. Succinyl-CoA + Acetate <=> Acetyl-CoA + Succinate (R10343, EC 2.8.3.18). Catalysed by succinyl-CoA:acetate CoA-transferase: BG90_5975.
Fumarate + Acetoacetate <=> 4-Fumarylacetoacetate. Acetoacetate + Fumarate <=> 4-Fumarylacetoacetate + H2O (R01364, EC 3.7.1.2). Catalysed by fumarylacetoacetase: fahA (BG90_2328); fumarylacetoacetate (FAA) hydrolase: BG90_1200.
(S)-Malate <=> Glyoxylate. (S)-Malate + CoA <=> Acetyl-CoA + H2O + Glyoxylate (R00472, EC 2.3.3.9). Catalysed by malate synthase: aceB (BG90_2944), glcB (BG90_6158).
Pyruvate <=> Phosphoenolpyruvate. ATP + Pyruvate <=> ADP + Phosphoenolpyruvate (R00200, EC 2.7.1.40). Catalysed by pyruvate kinase: pyk (BG90_4196), pyk (BG90_834), pyk (BG90_883).
Phosphoenolpyruvate <=> 3-Phosphonopyruvate (R00661, EC 5.4.2.9). Catalysed by phosphoenolpyruvate phosphomutase: aepX (BG90_2213), aepX (BG90_5140), aepX (BG90_5888), aepX (BG90_5980).
3-Phosphonopyruvate <=> Phosphonoacetaldehyde. 3-Phosphonopyruvate <=> Phosphonoacetaldehyde + CO2 (R04053, EC 4.1.1.82). Catalysed by phosphonopyruvate decarboxylase: aepY (BG90_5889), aepY (BG90_5981).
Phosphonoacetaldehyde <=> Phosphonoacetate. Phosphonoacetaldehyde + NAD+ + H2O <=> Phosphonoacetate + NADH + H+ (R04251, EC 1.2.1.-). Catalysed by phosphonoacetaldehyde dehydrogenase: phnY (BG90_5891), phnY (BG90_6146).
Phosphonoacetate <=> Acetate. Phosphonoacetate + H2O <=> Acetate + Orthophosphate (R00318, EC 3.11.1.2). Catalysed by phosphonoacetate hydrolase: phnA (BG90_6147).
Pyruvate <=> Acetyl-CoA. Pyruvate + CoA + NAD+ <=> Acetyl-CoA + CO2 + NADH + H+ (R00209, EC 1.2.1.104). Catalysed by pyruvate dehydrogenase E1 component: aceE (BG90_2808), aceE (BG90_4681); dihydrolipoyl dehydrogenase: lpdA (BG90_2810), lpdA (BG90_3566), lpdA (BG90_3967); pyruvate dehydrogenase E2 component (dihydrolipoyllysine-residue acetyltransferase): aceF (BG90_2809), BG90_3193.
Pyruvate <=> Acetyl-CoA. Acetyl-CoA + Formate <=> CoA + Pyruvate (R00212, EC 2.3.1.54). Catalysed by formate C-acetyltransferase: pflB (BG90_4839).
Pyruvate + Succinate semialdehyde <=> 2,4-Dihydroxyhept-2-enedioate. Succinate semialdehyde + Pyruvate <=> 2,4-Dihydroxyhept-2-enedioate (R01647, EC 4.1.2.52). Catalysed by 4-hydroxy-2-oxoheptanedioate aldolase: hpaI (BG90_5815).
Succinate semialdehyde <=> Succinate. Succinate semialdehyde + NAD+ + H2O <=> Succinate + NADH + H+ (R00713, EC 1.2.1.16). Catalysed by succinate-semialdehyde dehydrogenase / glutarate-semialdehyde dehydrogenase: gabD, BG90_4077.
Succinate semialdehyde <=> Succinate. Succinate semialdehyde + NADP+ + H2O <=> Succinate + NADPH + H+ (R00714, EC 1.2.1.16, 1.2.1.79). Catalysed by succinate-semialdehyde dehydrogenase / glutarate-semialdehyde dehydrogenase: gabD, BG90_4077.
(S)-3-Hydroxybutanoyl-CoA <=> Acetoacetyl-CoA. (S)-3-Hydroxybutanoyl-CoA + NADP+ <=> Acetoacetyl-CoA + NADPH + H+ (R01976, EC 1.1.1.157). Catalysed by 3-hydroxybutyryl-CoA dehydrogenase: BG90_4357.
4-Methylcatechol <=> 3-Methyl-cis,cis-hexadienedioate. 4-Methylcatechol + Oxygen <=> 3-Methyl-cis,cis-hexadienedioate (R05299, EC 1.13.11.1). Catalysed by catechol 1,2-dioxygenase: catA.
3-Methyl-cis,cis-hexadienedioate <=> 3-Methylmuconolactone (R09229, EC 5.5.1.1). Catalysed by muconate cycloisomerase: BG90_4484.
Oxaloacetate <=> Phosphoenolpyruvate. GTP + Oxaloacetate <=> GDP + Phosphoenolpyruvate + CO2 (R00431, EC 4.1.1.32). Catalysed by phosphoenolpyruvate carboxykinase (GTP): BG90_252.
Oxaloacetate <=> Phosphoenolpyruvate. ITP + Oxaloacetate <=> IDP + Phosphoenolpyruvate + CO2 (R00726, EC 4.1.1.32). Catalysed by phosphoenolpyruvate carboxykinase (GTP): BG90_252.
L-Glutamate <=> L-Glutamine. 2 L-Glutamate + NADP+ <=> L-Glutamine + 2-Oxoglutarate + NADPH + H+ (R00114, EC 1.4.1.13). Catalysed by glutamate synthase (NADPH) large chain: BG90_1856; glutamate synthase (NADPH) small chain: gltD.
L-Glutamate <=> 2-Oxoglutarate. L-Glutamate + NAD+ + H2O <=> 2-Oxoglutarate + Ammonia + NADH + H+ (R00243, EC 1.4.1.3). Catalysed by glutamate dehydrogenase (NAD(P)+): BG90_2146.
2-Oxoglutarate <=> Succinyl-CoA. 2-Oxoglutarate + CoA + NAD+ <=> Succinyl-CoA + CO2 + NADH + H+ (R08549, EC 1.2.1.105). Catalysed by 2-oxoglutarate dehydrogenase E1 component: sucA (BG90_3568); dihydrolipoyl dehydrogenase: lpdA; 2-oxoglutarate dehydrogenase E2 component (dihydrolipoamide succinyltransferase): sucB (BG90_3567).
4-Aminobutanoate <=> Succinate semialdehyde. 4-Aminobutanoate + 2-Oxoglutarate <=> Succinate semialdehyde + L-Glutamate (R01648, EC 2.6.1.19). Catalysed by 4-aminobutyrate aminotransferase: gabT (BG90_3734); 5-aminovalerate/4-aminobutyrate aminotransferase: gabT.
L-Glutamate <=> L-Glutamyl-tRNA(Glu). tRNA(Glu) + L-Glutamate + ATP <=> L-Glutamyl-tRNA(Glu) + Diphosphate + AMP (R05578, EC 6.1.1.17). Catalysed by glutamyl-tRNA synthetase: gltX (BG90_2934).
L-Glutamyl-tRNA(Glu) <=> (S)-4-Amino-5-oxopentanoate. L-Glutamyl-tRNA(Glu) + NADPH + H+ <=> (S)-4-Amino-5-oxopentanoate + tRNA(Glu) + NADP+ (R04109, EC 1.2.1.70). Catalysed by glutamyl-tRNA reductase: hemA (BG90_1960).
(S)-4-Amino-5-oxopentanoate <=> 5-Aminolevulinate. 5-Aminolevulinate <=> (S)-4-Amino-5-oxopentanoate (R02272, EC 5.4.3.8). Catalysed by glutamate-1-semialdehyde 2,1-aminomutase: hemL (BG90_2454), BG90_3889.
5-Aminolevulinate <=> Porphobilinogen. 2 5-Aminolevulinate <=> Porphobilinogen + 2 H2O (R00036, EC 4.2.1.24). Catalysed by porphobilinogen synthase: BG90_1831.
Porphobilinogen <=> Hydroxymethylbilane. 4 Porphobilinogen + H2O <=> Hydroxymethylbilane + 4 Ammonia (R00084, EC 2.5.1.61). Catalysed by hydroxymethylbilane synthase: hemC (BG90_577).
Hydroxymethylbilane <=> Uroporphyrinogen III. Hydroxymethylbilane <=> Uroporphyrinogen III + H2O (R03165, EC 4.2.1.75). Catalysed by uroporphyrinogen III methyltransferase / synthase: BG90_576.
Uroporphyrinogen III <=> Precorrin 2. 2 S-Adenosyl-L-methionine + Uroporphyrinogen III <=> 2 S-Adenosyl-L-homocysteine + Precorrin 2 (R03194, EC 2.1.1.107). Catalysed by uroporphyrin-III C-methyltransferase: cobA (BG90_5191), cobA (BG90_634); uroporphyrinogen III methyltransferase / synthase: BG90_576.
Isocitrate <=> Glyoxylate. Isocitrate <=> Succinate + Glyoxylate (R00479, EC 4.1.3.1). Catalysed by isocitrate/methylisocitrate lyase: aceA.
3-Phospho-D-glycerate <=> 3-Phosphonooxypyruvate. 3-Phospho-D-glycerate + NAD+ <=> 3-Phosphonooxypyruvate + NADH + H+ (R01513, EC 1.1.1.95). Catalysed by D-3-phosphoglycerate dehydrogenase / 2-oxoglutarate reductase: BG90_1471, BG90_348.
Glycerone phosphate <=> Methylglyoxal. Glycerone phosphate <=> Methylglyoxal + Orthophosphate (R01016, EC 4.2.3.3). Catalysed by methylglyoxal synthase: mgsA (BG90_441).
D-Ribose 5-phosphate <=> 5-Phospho-alpha-D-ribose 1-diphosphate. ATP + D-Ribose 5-phosphate <=> AMP + 5-Phospho-alpha-D-ribose 1-diphosphate (R01049, EC 2.7.6.1). Catalysed by ribose-phosphate pyrophosphokinase: prs (BG90_1065).
D-Lysine <=> 6-Amino-2-oxohexanoate. D-Lysine + 2-Oxo acid <=> 6-Amino-2-oxohexanoate + D-Amino acid (R02851, EC 2.6.1.21). Catalysed by D-alanine transaminase: BG90_1177.
Delta1-Piperideine-2-carboxylate <=> L-Pipecolate. L-Pipecolate + NAD+ <=> Delta1-Piperideine-2-carboxylate + NADH + H+ (R02201, EC 1.5.1.1). Catalysed by 1-piperideine-2-carboxylate/1-pyrroline-2-carboxylate reductase [NAD(P)H]: BG90_5484.
L-Serine <=> O-Acetyl-L-serine. L-Serine + Acetyl-CoA <=> O-Acetyl-L-serine + CoA (R00586, EC 2.3.1.30). Catalysed by serine O-acetyltransferase: cysE (BG90_2861), BG90_4112, BG90_5080.
Hydrogen sulfide + O-Acetyl-L-serine <=> Acetate + L-Cysteine. O-Acetyl-L-serine + Hydrogen sulfide <=> L-Cysteine + Acetate (R00897, EC 2.5.1.47). Catalysed by cysteine synthase: BG90_5395.
L-Serine <=> 5,10-Methylenetetrahydromethanopterin. L-Serine + 5,6,7,8-Tetrahydromethanopterin <=> 5,10-Methylenetetrahydromethanopterin + Glycine + H2O (R09099, EC 2.1.2.1). Catalysed by glycine hydroxymethyltransferase: BG90_2308, glyA2.
2-Phospho-D-glycerate <=> 3-Phospho-D-glycerate (R01518, EC 5.4.2.11). Catalysed by 2,3-bisphosphoglycerate-dependent phosphoglycerate mutase: gpmA (BG90_1144); 2,3-bisphosphoglycerate-dependent phosphoglycerate mutase: BG90_2161.
alpha-D-Glucose 6-phosphate <=> beta-D-Fructose 6-phosphate (R02740, EC 5.3.1.9). Catalysed by glucose-6-phosphate isomerase: BG90_3104.
Toluate <=> cis-1,2-Dihydroxy-4-methylcyclohexa-3,5-diene-1-carboxylate. Toluate + Oxygen + NADPH + H+ <=> cis-1,2-Dihydroxy-4-methylcyclohexa-3,5-diene-1-carboxylate + NADP+ (R05291, EC 1.14.12.-). Catalysed by benzoate/toluate 1,2-dioxygenase subunit alpha: benA; benzoate/toluate 1,2-dioxygenase subunit beta: benB; benzoate/toluate 1,2-dioxygenase reductase component: BG90_4469.
cis-1,2-Dihydroxy-4-methylcyclohexa-3,5-diene-1-carboxylate <=> 4-Methylcatechol. cis-1,2-Dihydroxy-4-methylcyclohexa-3,5-diene-1-carboxylate + NADP+ <=> 4-Methylcatechol + CO2 + NADPH + H+ (R05293, EC 1.3.1.67). Catalysed by dihydroxycyclohexadiene carboxylate dehydrogenase: BG90_4468.
Homogentisate <=> 4-Maleylacetoacetate. Homogentisate + Oxygen <=> 4-Maleylacetoacetate (R02519, EC 1.13.11.5). Catalysed by homogentisate 1,2-dioxygenase: hmgA (BG90_2327).
4-Maleylacetoacetate <=> 4-Fumarylacetoacetate (R03181, EC 5.2.1.2). Catalysed by maleylacetoacetate isomerase: maiA (BG90_1073).
3-Fumarylpyruvate <=> Fumarate + Pyruvate. 3-Fumarylpyruvate + H2O <=> Fumarate + Pyruvate (R01085, EC 3.7.1.20). Catalysed by fumarylpyruvate hydrolase: BG90_5426.
4-Hydroxybenzoate <=> Phenol. 4-Hydroxybenzoate <=> Phenol + CO2 (R01238, EC 4.1.1.61). Catalysed by flavin prenyltransferase: BG90_1956.
3,4-Dihydroxybenzoate <=> 3-Carboxy-cis,cis-muconate. 3,4-Dihydroxybenzoate + Oxygen <=> 3-Carboxy-cis,cis-muconate (R01631, EC 1.13.11.3). Catalysed by protocatechuate 3,4-dioxygenase, alpha subunit: pcaG (BG90_5141); protocatechuate 3,4-dioxygenase, beta subunit: pcaH (BG90_5142).
Formate <=> CO2. Formate + NAD+ <=> H+ + CO2 + NADH (R00519, EC 1.17.1.9). Catalysed by formate dehydrogenase major subunit: BG90_2557, BG90_4742, fdnG (BG90_4743); formate dehydrogenase iron-sulfur subunit: BG90_2558, fdxH (BG90_4744); formate dehydrogenase subunit delta: BG90_2556; formate dehydrogenase subunit gamma: BG90_2559, BG90_4745.
4-Hydroxybenzoate <=> 3,4-Dihydroxybenzoate. 4-Hydroxybenzoate + Oxygen + NADPH + H+ <=> 3,4-Dihydroxybenzoate + NADP+ + H2O (R01298, EC 1.14.13.2). Catalysed by p-hydroxybenzoate 3-monooxygenase: BG90_4116.
Benzoate <=> (1R,6S)-1,6-Dihydroxycyclohexa-2,4-diene-1-carboxylate. Benzoate + NADPH + H+ + Oxygen <=> (1R,6S)-1,6-Dihydroxycyclohexa-2,4-diene-1-carboxylate + NADP+ (R05622, EC 1.14.12.10). Catalysed by benzoate/toluate 1,2-dioxygenase subunit alpha: benA; benzoate/toluate 1,2-dioxygenase subunit beta: benB; benzoate/toluate 1,2-dioxygenase reductase component: BG90_4469.
Formaldehyde <=> Formate. Formaldehyde + NAD+ + H2O <=> Formate + NADH + H+ (R00604, EC 1.2.1.46). Catalysed by glutathione-independent formaldehyde dehydrogenase: fdhA (BG90_5944).
S-(Hydroxymethyl)glutathione <=> S-Formylglutathione. S-(Hydroxymethyl)glutathione + NAD+ <=> S-Formylglutathione + NADH + H+ (R06983, EC 1.1.1.284). Catalysed by S-(hydroxymethyl)glutathione dehydrogenase / alcohol dehydrogenase: BG90_812.
S-Formylglutathione <=> Formate. S-Formylglutathione + H2O <=> Formate + Glutathione (R00527, EC 3.1.2.12). Catalysed by S-formylglutathione hydrolase: fghA (BG90_811).
3-Hydroxybenzaldehyde <=> 3-Hydroxybenzoate. 3-Hydroxybenzaldehyde + NAD+ + H2O <=> 3-Hydroxybenzoate + NADH + H+ (R07667, EC 1.2.1.28). Catalysed by benzaldehyde dehydrogenase (NAD): BG90_792.
4-Hydroxybenzaldehyde <=> 4-Hydroxybenzoate. 4-Hydroxybenzaldehyde + NAD+ + H2O <=> 4-Hydroxybenzoate + NADH + H+ (R01293, EC 1.2.1.28). Catalysed by benzaldehyde dehydrogenase (NAD): BG90_792.
D-Gluconic acid <=> 6-Phospho-D-gluconate. ATP + D-Gluconic acid <=> ADP + 6-Phospho-D-gluconate (R01737, EC 2.7.1.12). Catalysed by gluconokinase: BG90_2142.
D-Gluconic acid <=> 2-Keto-D-gluconic acid. D-Gluconic acid + NADP+ <=> 2-Keto-D-gluconic acid + NADPH + H+ (R01739, EC 1.1.1.215). Catalysed by glyoxylate/hydroxypyruvate/2-ketogluconate reductase: BG90_2633, ghrB.
L-Aspartate 4-semialdehyde <=> (2S,4S)-4-Hydroxy-2,3,4,5-tetrahydrodipicolinate. L-Aspartate 4-semialdehyde + Pyruvate <=> (2S,4S)-4-Hydroxy-2,3,4,5-tetrahydrodipicolinate + H2O (R10147, EC 4.3.3.7). Catalysed by 4-hydroxy-tetrahydrodipicolinate synthase: dapA (BG90_1253), dapA (BG90_2850), BG90_687.
2-Oxohept-3-enedioate <=> 2,4-Dihydroxyhept-2-enedioate. 2-Oxohept-3-enedioate + H2O <=> 2,4-Dihydroxyhept-2-enedioate (R04132, EC 4.2.1.-). Catalysed by 2-oxo-hept-3-ene-1,7-dioate hydratase: hpaH (BG90_5817).
Pimeloyl-CoA <=> 6-Carboxyhex-2-enoyl-CoA. Pimeloyl-CoA + NAD+ <=> 6-Carboxyhex-2-enoyl-CoA + NADH + H+ (R05311, EC 1.3.1.62). Catalysed by pimeloyl-CoA dehydrogenase large subunit: BG90_376; pimeloyl-CoA dehydrogenase small subunit: BG90_1166, BG90_375.
3-Hydroxypimeloyl-CoA <=> 3-Oxopimeloyl-CoA. 3-Hydroxypimeloyl-CoA + NAD+ <=> 3-Oxopimeloyl-CoA + NADH + H+ (R05305, EC 1.1.1.35). Catalysed by 3-hydroxyacyl-CoA dehydrogenase / enoyl-CoA hydratase / 3-hydroxybutyryl-CoA epimerase: BG90_1514; 3-hydroxyacyl-CoA dehydrogenase: BG90_1168, BG90_3114, BG90_944.
3-Oxopimeloyl-CoA <=> Glutaryl-CoA. 3-Oxopimeloyl-CoA + CoA <=> Glutaryl-CoA + Acetyl-CoA (R05586, EC 2.3.1.16). Catalysed by acetyl-CoA acyltransferase: BG90_3116, BG90_943.
Xanthine <=> Urate. Xanthine + NAD+ + H2O <=> Urate + NADH + H+ (R02103, EC 1.17.1.4). Catalysed by xanthine dehydrogenase small subunit: xdhA (BG90_2339); xanthine dehydrogenase large subunit: xdhB (BG90_2340).
5-Hydroxyisourate <=> 5-Hydroxy-2-oxo-4-ureido-2,5-dihydro-1H-imidazole-5-carboxylate. 5-Hydroxyisourate + H2O <=> 5-Hydroxy-2-oxo-4-ureido-2,5-dihydro-1H-imidazole-5-carboxylate (R06601, EC 3.5.2.17). Catalysed by 5-hydroxyisourate hydrolase: uraH (BG90_3045).
(S)-Allantoin <=> Allantoate. (S)-Allantoin + H2O <=> Allantoate (R02425, EC 3.5.2.5). Catalysed by allantoinase: BG90_3039.
Allantoate <=> (S)-Ureidoglycolate + Urea. Allantoate + H2O <=> (S)-Ureidoglycolate + Urea (R02422, EC 3.5.3.4). Catalysed by allantoicase: alc (BG90_2126), alc (BG90_3041).
Urea <=> HCO3- + Ammonia. Urea + 2 H2O <=> HCO3- + 2 Ammonia (R13420, EC 3.5.1.5). Catalysed by urease subunit alpha: ureC (BG90_2414); urease subunit beta: ureB (BG90_2415); urease subunit gamma: ureA (BG90_2416).
Ammonia <=> L-Glutamine. ATP + L-Glutamate + Ammonia <=> ADP + Orthophosphate + L-Glutamine (R00253, EC 6.3.1.2). Catalysed by glutamine synthetase: BG90_2761, glnA (BG90_2788), glnA (BG90_4265), BG90_5248, BG90_6023.
(S)-Allantoin <=> (R)(-)-Allantoin (R03925, EC 5.1.99.3). Catalysed by allantoin racemase: BG90_3038.
Acrylic acid <=> Acrylamide. Acrylic acid + Ammonia <=> Acrylamide + H2O (R05551, EC 3.5.1.4). Catalysed by amidase: BG90_1726, pam (BG90_4007), BG90_424, BG90_4340, amiE (BG90_4762), BG90_5272, BG90_5511.
Sulfite <=> Sulfate. Sulfite + Quinone + H2O <=> Sulfate + Hydroquinone (R11487, EC 1.8.5.6). Catalysed by sulfite dehydrogenase (quinone) subunit SoeA: BG90_3990; sulfite dehydrogenase (quinone) subunit SoeB: BG90_3991; sulfite dehydrogenase (quinone) subunit SoeC: BG90_3992.
O-Succinyl-L-homoserine + Hydrogen sulfide <=> L-Homocysteine + Succinate (R01288, EC 2.5.1.-). Catalysed by O-succinylhomoserine sulfhydrylase: metZ (BG90_4698).
Hydrogen sulfide <=> Polysulfide. n Hydrogen sulfide + n Quinone <=> Polysulfide + n Hydroquinone (R10152, EC 1.8.5.4). Catalysed by sulfide:quinone oxidoreductase: BG90_3266, BG90_3272, BG90_3608.
3-Oxoadipate <=> 3-Oxoadipyl-CoA. Succinyl-CoA + 3-Oxoadipate <=> Succinate + 3-Oxoadipyl-CoA (R02990, EC 2.8.3.6). Catalysed by 3-oxoadipate CoA-transferase, alpha subunit: pcaI (BG90_4117); 3-oxoadipate CoA-transferase, beta subunit: pcaJ (BG90_4118).
Anthranilate <=> Anthraniloyl-CoA. ATP + Anthranilate + CoA <=> AMP + Diphosphate + Anthraniloyl-CoA (R00982, EC 6.2.1.32). Catalysed by 2-aminobenzoate-CoA ligase: BG90_6008.
Thiosulfate <=> Sulfite. Thiosulfate + Cyanide ion <=> Sulfite + Thiocyanate (R01931, EC 2.8.1.1). Catalysed by thiosulfate/3-mercaptopyruvate sulfurtransferase: BG90_4624.
Carbamoyl phosphate <=> Ammonia + CO2. ATP + Ammonia + HCO3- <=> ADP + Carbamoyl phosphate + H2O (R00150, EC 2.7.2.2). Catalysed by carbamate kinase: arcC (BG90_3379), arcC (BG90_5331).
D-Glucose 1-phosphate <=> UDP-glucose. UTP + D-Glucose 1-phosphate <=> Diphosphate + UDP-glucose (R00289, EC 2.7.7.9). Catalysed by UTP--glucose-1-phosphate uridylyltransferase: galU (BG90_2296), galU (BG90_3641), galU (BG90_4708).
UDP-glucose <=> UDP-glucuronate. UDP-glucose + H2O + 2 NAD+ <=> UDP-glucuronate + 2 NADH + 2 H+ (R00286, EC 1.1.1.22). Catalysed by UDPglucose 6-dehydrogenase: BG90_2576, BG90_4556.
O-Phospho-L-serine <=> L-Serine. O-Phospho-L-serine + H2O <=> L-Serine + Orthophosphate (R00582, EC 3.1.3.3). Catalysed by phosphoserine phosphatase: serB (BG90_3249), BG90_4146.
(R)-Lactate <=> Pyruvate. (R)-Lactate + NAD+ <=> Pyruvate + NADH + H+ (R00704, EC 1.1.1.28). Catalysed by D-lactate dehydrogenase: BG90_2333.
Ethanol <=> Acetaldehyde. Ethanol + NADP+ <=> Acetaldehyde + NADPH + H+ (R00746, EC 1.1.1.2). Catalysed by alcohol dehydrogenase (NADP+): BG90_1441.
Ethanol <=> Acetaldehyde. Ethanol + NAD+ <=> Acetaldehyde + NADH + H+ (R00754, EC 1.1.1.1). Catalysed by S-(hydroxymethyl)glutathione dehydrogenase / alcohol dehydrogenase: BG90_812; alcohol dehydrogenase, propanol-preferring: adhA (BG90_4431), BG90_4456.
D-Fructose 1-phosphate <=> Glycerone phosphate. D-Fructose 1-phosphate <=> Glycerone phosphate + D-Glyceraldehyde (R02568, EC 4.1.2.13). Catalysed by fructose-bisphosphate aldolase, class II: fba.
D-Glucose 1-phosphate <=> alpha-D-Glucose. D-Glucose 1-phosphate + H2O <=> alpha-D-Glucose + Orthophosphate (R00947, EC 3.1.3.10). Catalysed by glucose-1-phosphatase: BG90_5041.
alpha-D-Glucose <=> beta-D-Glucose (R01602, EC 5.1.3.3). Catalysed by aldose 1-epimerase: BG90_2106.
D-Glucono-1,5-lactone <=> D-Gluconic acid. D-Glucono-1,5-lactone + H2O <=> D-Gluconic acid (R01519, EC 3.1.1.17). Catalysed by gluconolactonase: BG90_4109.
beta-D-Glucose <=> beta-D-Glucose 6-phosphate. ATP + beta-D-Glucose <=> ADP + beta-D-Glucose 6-phosphate (R01600, EC 2.7.1.2). Catalysed by glucokinase: glk (BG90_2465).
alpha-D-Glucose <=> alpha-D-Glucose 6-phosphate. ATP + alpha-D-Glucose <=> ADP + alpha-D-Glucose 6-phosphate (R01786, EC 2.7.1.2). Catalysed by glucokinase: glk.
D-Glucose 1-phosphate <=> alpha-D-Glucose 6-phosphate (R00959, EC 5.4.2.2). Catalysed by phosphomannomutase / phosphoglucomutase: BG90_2407.
Butanal <=> Butanoyl-CoA. Butanal + CoA + NAD+ <=> Butanoyl-CoA + NADH + H+ (R01172, EC 1.2.1.10). Catalysed by acetaldehyde dehydrogenase: BG90_4585.
Butanoyl-CoA <=> Crotonoyl-CoA. Butanoyl-CoA + NAD+ <=> Crotonoyl-CoA + NADH + H+ (R01171, EC 1.3.1.44). Catalysed by enoyl-[acyl-carrier protein] reductase / trans-2-enoyl-CoA reductase (NAD+): BG90_16.

Name of this pathway: Microbial metabolism in diverse environments - Burkholderia oklahomensis C6786
KEGG pathway boc01120
